# Microbial metabolism in diverse environments - Corynebacterium ramonii FRC0011
KEGG pathway cus01120
Organism: Corynebacterium ramonii FRC0011 (Prokaryotes > Bacteria > Actinomycetota > Corynebacterium)
Genes are placed on KEGG's reference pathway by orthology. The organism may not use every step.
Class: Pathway map

## Pentose phosphate pathway (Pentose phosphate cycle) (module M00004, complete in this genome)
Step 1: beta-D-Glucose 6-phosphate <=> D-Glucono-1,5-lactone 6-phosphate. beta-D-Glucose 6-phosphate + NADP+ <=> D-Glucono-1,5-lactone 6-phosphate + NADPH + H+ (R02736, EC 1.1.1.363, 1.1.1.49). Catalysed by glucose-6-phosphate 1-dehydrogenase: zwf (CulFRC11_1183). Alternatively: beta-D-Glucose 6-phosphate + NAD+ <=> D-Glucono-1,5-lactone 6-phosphate + NADH + H+ (R10907, EC 1.1.1.363). Catalysed by glucose-6-phosphate 1-dehydrogenase: zwf.
Step 2: D-Glucono-1,5-lactone 6-phosphate <=> 6-Phospho-D-gluconate. D-Glucono-1,5-lactone 6-phosphate + H2O <=> 6-Phospho-D-gluconate (R02035, EC 3.1.1.31). Catalysed by 6-phosphogluconolactonase: pgl (CulFRC11_1185).
Step 3: 6-Phospho-D-gluconate <=> D-Ribulose 5-phosphate. 6-Phospho-D-gluconate + NADP+ <=> D-Ribulose 5-phosphate + CO2 + NADPH + H+ (R01528, EC 1.1.1.44). Catalysed by 6-phosphogluconate dehydrogenase: gnd (CulFRC11_1083). Alternatively: 6-Phospho-D-gluconate + NAD+ <=> D-Ribulose 5-phosphate + CO2 + NADH + H+ (R10221, EC 1.1.1.343). Catalysed by 6-phosphogluconate dehydrogenase: gnd.
Step 4: D-Ribulose 5-phosphate <=> D-Xylulose 5-phosphate (R01529, EC 5.1.3.1). Catalysed by ribulose-phosphate 3-epimerase: rpe (CulFRC11_1200).
Step 5: From the product of step 3: D-Ribulose 5-phosphate <=> D-Ribose 5-phosphate. D-Ribose 5-phosphate <=> D-Ribulose 5-phosphate (R01056, EC 5.3.1.6). Catalysed by ribose 5-phosphate isomerase B: ripB (CulFRC11_1682).
Step 6: D-Ribose 5-phosphate + D-Xylulose 5-phosphate <=> Sedoheptulose 7-phosphate + D-Glyceraldehyde 3-phosphate. Sedoheptulose 7-phosphate + D-Glyceraldehyde 3-phosphate <=> D-Ribose 5-phosphate + D-Xylulose 5-phosphate (R01641, EC 2.2.1.1). Catalysed by transketolase: tkt (CulFRC11_1181).
Step 7: Sedoheptulose 7-phosphate + D-Glyceraldehyde 3-phosphate <=> D-Erythrose 4-phosphate + D-Fructose 6-phosphate (R08575, EC 2.2.1.2). Catalysed by transaldolase: tal (CulFRC11_1182).
Step 8: D-Erythrose 4-phosphate + D-Xylulose 5-phosphate <=> D-Fructose 6-phosphate + D-Glyceraldehyde 3-phosphate. D-Fructose 6-phosphate + D-Glyceraldehyde 3-phosphate <=> D-Erythrose 4-phosphate + D-Xylulose 5-phosphate (R01067, EC 2.2.1.1). Catalysed by transketolase: tkt.
Step 9: D-Fructose 6-phosphate <=> alpha-D-Glucose 6-phosphate. alpha-D-Glucose 6-phosphate <=> D-Fructose 6-phosphate (R13199, EC 5.3.1.9). Catalysed by glucose-6-phosphate isomerase: pgi (CulFRC11_0687).
Step 10: alpha-D-Glucose 6-phosphate <=> beta-D-Glucose 6-phosphate (R02739, EC 5.1.3.15, 5.3.1.9). Catalysed by glucose-6-phosphate 1-epimerase: CulFRC11_2173; glucose-6-phosphate isomerase: pgi.

## Phosphate acetyltransferase-acetate kinase pathway, acetyl-CoA => acetate (module M00579, complete in this genome)
Step 1: Acetyl-CoA <=> Acetyl phosphate. Acetyl-CoA + Orthophosphate <=> CoA + Acetyl phosphate (R00230, EC 2.3.1.8). Catalysed by phosphate acetyltransferase: eutD (CulFRC11_1927).
Step 2: Acetyl phosphate <=> Acetate. ATP + Acetate <=> ADP + Acetyl phosphate (R00315, EC 2.7.2.1). Catalysed by acetate kinase: ackA (CulFRC11_1926).

## CAM (Crassulacean acid metabolism), dark (module M00168, complete in this genome)
Step 1: Phosphoenolpyruvate + CO2 <=> Oxaloacetate. Orthophosphate + Oxaloacetate <=> H2O + Phosphoenolpyruvate + CO2 (R00345, EC 4.1.1.31). Catalysed by phosphoenolpyruvate carboxylase: ppc (CulFRC11_1187).
Step 2: Oxaloacetate <=> (S)-Malate. (S)-Malate + NAD+ <=> Oxaloacetate + NADH + H+ (R00342, EC 1.1.1.37). Catalysed by malate dehydrogenase: mdh (CulFRC11_1670).

## Reductive pentose phosphate cycle (Calvin cycle) (module M00165, partly present)
Step 1: CO2 + D-Ribulose 1,5-bisphosphate <=> 3-Phospho-D-glycerate. Reaction R00024. No gene is listed for this step.
Step 2: 3-Phospho-D-glycerate <=> 3-Phospho-D-glyceroyl phosphate. ATP + 3-Phospho-D-glycerate <=> ADP + 3-Phospho-D-glyceroyl phosphate (R01512, EC 2.7.2.3). Catalysed by phosphoglycerate kinase: pgk (CulFRC11_1189).
Step 3: 3-Phospho-D-glyceroyl phosphate <=> D-Glyceraldehyde 3-phosphate. D-Glyceraldehyde 3-phosphate + Orthophosphate + NAD+ <=> 3-Phospho-D-glyceroyl phosphate + NADH + H+ (R01061, EC 1.2.1.12). Catalysed by glyceraldehyde 3-phosphate dehydrogenase (phosphorylating): gap (CulFRC11_0740), gapA (CulFRC11_1190).
Step 4: D-Glyceraldehyde 3-phosphate <=> Glycerone phosphate (R01015, EC 5.3.1.1). Catalysed by triosephosphate isomerase (TIM): tpiA (CulFRC11_1188).
Step 5: D-Glyceraldehyde 3-phosphate + Glycerone phosphate <=> D-Fructose 1,6-bisphosphate. D-Fructose 1,6-bisphosphate <=> Glycerone phosphate + D-Glyceraldehyde 3-phosphate (R01068, EC 4.1.2.13). Catalysed by fructose-bisphosphate aldolase, class II: fbaA (CulFRC11_1958).
Step 6: D-Fructose 1,6-bisphosphate <=> D-Fructose 6-phosphate. D-Fructose 1,6-bisphosphate + H2O <=> D-Fructose 6-phosphate + Orthophosphate (R00762, EC 3.1.3.11). Catalysed by fructose-1,6-bisphosphatase II: glpX (CulFRC11_0789).
Step 7: D-Fructose 6-phosphate + D-Glyceraldehyde 3-phosphate <=> D-Erythrose 4-phosphate + D-Xylulose 5-phosphate. Reaction R01067 (tkt), as in step 8 of module M00004.
Step 8: D-Erythrose 4-phosphate + Glycerone phosphate <=> Sedoheptulose 1,7-bisphosphate. Sedoheptulose 1,7-bisphosphate <=> Glycerone phosphate + D-Erythrose 4-phosphate (R01829, EC 4.1.2.13). Catalysed by fructose-bisphosphate aldolase, class II: fbaA.
Step 9: From the product of step 7: D-Erythrose 4-phosphate + D-Fructose 6-phosphate <=> Sedoheptulose 7-phosphate + D-Glyceraldehyde 3-phosphate. Reaction R08575 (tal), as in step 7 of module M00004.
Step 10: From the product of step 8: Sedoheptulose 1,7-bisphosphate <=> Sedoheptulose 7-phosphate. Reaction R01845. No gene is listed for this step.
Step 11: Sedoheptulose 7-phosphate + D-Glyceraldehyde 3-phosphate <=> D-Ribose 5-phosphate + D-Xylulose 5-phosphate. Reaction R01641 (tkt), as in step 6 of module M00004.
Step 12: D-Ribose 5-phosphate <=> D-Ribulose 5-phosphate. Reaction R01056 (ripB), as in step 5 of module M00004.
Step 13: From the product of step 11: D-Xylulose 5-phosphate <=> D-Ribulose 5-phosphate. Reaction R01529 (rpe), as in step 4 of module M00004.
Step 14: D-Ribulose 5-phosphate <=> D-Ribulose 1,5-bisphosphate. Reaction R01523. No gene is listed for this step.

## Reductive citrate cycle (Arnon-Buchanan cycle) (module M00173, partly present)
Step 1: Acetyl-CoA <=> Pyruvate. Reaction R01196 or R10866. No gene is listed for this step.
Step 2: Pyruvate <=> Phosphoenolpyruvate. Reaction R00199 or R00206. No gene is listed for this step.
Step 3: Phosphoenolpyruvate <=> Oxaloacetate. Reaction R00345 (ppc), as in step 1 of module M00168.
* Alternative to steps 2-3: Pyruvate <=> Oxaloacetate. ATP + Pyruvate + HCO3- <=> ADP + Orthophosphate + Oxaloacetate (R00344, EC 6.4.1.1). Catalysed by pyruvate carboxylase: pyc (CulFRC11_0525).
Step 4: Oxaloacetate <=> (S)-Malate. Reaction R00342 (mdh), as in step 2 of module M00168.
Step 5: (S)-Malate <=> Fumarate. (S)-Malate <=> Fumarate + H2O (R01082, EC 4.2.1.2). Catalysed by fumarate hydratase, class II: fumC (CulFRC11_0788).
Step 6: Fumarate <=> Succinate. Quinone + Succinate <=> Hydroquinone + Fumarate (R02164, EC 1.3.5.1). Catalysed by succinate dehydrogenase flavoprotein subunit: sdhA (CulFRC11_0285); succinate dehydrogenase iron-sulfur subunit: sdhB (CulFRC11_0286); succinate dehydrogenase cytochrome b subunit: sdhC (CulFRC11_0284).
Step 7: Succinate <=> Succinyl-CoA. Reaction R00405. No gene is listed for this step.
Step 8: Succinyl-CoA <=> 2-Oxoglutarate. Reaction R01197. No gene is listed for this step.
Step 9: 2-Oxoglutarate <=> Isocitrate. Isocitrate + NADP+ <=> 2-Oxoglutarate + CO2 + NADPH + H+ (R00267, EC 1.1.1.42). Catalysed by isocitrate dehydrogenase: icd (CulFRC11_0507).
Step 10: Isocitrate <=> cis-Aconitate. Isocitrate <=> cis-Aconitate + H2O (R01900, EC 4.2.1.3). Catalysed by aconitate hydratase: acn (CulFRC11_1160).
Step 11: cis-Aconitate <=> Citrate. Citrate <=> cis-Aconitate + H2O (R01325, EC 4.2.1.3). Catalysed by aconitate hydratase: acn.
Step 12: Citrate <=> (3S)-Citryl-CoA. Reaction R01322. No gene is listed for this step.
Step 13: (3S)-Citryl-CoA <=> Oxaloacetate + Acetyl-CoA. Reaction R00354. No gene is listed for this step.

## Methylcitrate cycle (module M00982, partly present)
Step 1: Oxaloacetate + Propanoyl-CoA <=> 2-Methylcitrate. Reaction R00931. No gene is listed for this step.
Step 2: 2-Methylcitrate <=> 2-Methyl-trans-aconitate. Reaction R11263. No gene is listed for this step.
Step 3: 2-Methyl-trans-aconitate <=> (Z)-But-2-ene-1,2,3-tricarboxylate. Reaction R11264. No gene is listed for this step.
Step 4: (Z)-But-2-ene-1,2,3-tricarboxylate <=> (2S,3R)-3-Hydroxybutane-1,2,3-tricarboxylate. (2S,3R)-3-Hydroxybutane-1,2,3-tricarboxylate <=> (Z)-But-2-ene-1,2,3-tricarboxylate + H2O (R04425, EC 4.2.1.99). Catalysed by aconitate hydratase A / 2-methylisocitrate dehydratase: acn.
Step 5: (2S,3R)-3-Hydroxybutane-1,2,3-tricarboxylate <=> Succinate. Reaction R00409. No gene is listed for this step.
Step 6: Succinate <=> Fumarate. Reaction R02164 (sdhA, sdhB, sdhC), as in step 6 of module M00173.
Step 7: Fumarate <=> (S)-Malate. Reaction R01082 (fumC), as in step 5 of module M00173.
Step 8: (S)-Malate <=> Oxaloacetate. Reaction R00342 (mdh), as in step 2 of module M00168. Alternatively: (S)-Malate + Quinone <=> Oxaloacetate + Hydroquinone (R00361, EC 1.1.5.4). Catalysed by malate dehydrogenase (quinone): mqo (CulFRC11_1376).

## Further reactions
* Acetyl-CoA <=> Malonyl-CoA. ATP + Acetyl-CoA + HCO3- <=> ADP + Orthophosphate + Malonyl-CoA (R00742, EC 6.4.1.2). Catalysed by acetyl-CoA/propionyl-CoA/long-chain acyl-CoA carboxylase, biotin carboxylase, biotin carboxyl carrier protein: accBC (CulFRC11_0528).
* Propenoyl-CoA <=> Propanoyl-CoA. Propanoyl-CoA + NADP+ <=> Propenoyl-CoA + NADPH + H+ (R00919, EC 1.3.1.-). Catalysed by acrylyl-CoA reductase (NADPH): mas (CulFRC11_1709).
* Propanoyl-CoA <=> (S)-Methylmalonyl-CoA. ATP + Propanoyl-CoA + HCO3- <=> ADP + Orthophosphate + (S)-Methylmalonyl-CoA (R01859, EC 6.4.1.3). Catalysed by acetyl-CoA/propionyl-CoA/long-chain acyl-CoA carboxylase, biotin carboxylase, biotin carboxyl carrier protein: accBC; propionyl-CoA/long-chain acyl-CoA carboxylase carboxyl transferase subunit: pccB1 (CulFRC11_0537), pccB2 (CulFRC11_0538); acyl-CoA carboxylase epsilon subunit: accE (CulFRC11_0536).
* (S)-Methylmalonyl-CoA <=> (R)-Methylmalonyl-CoA. (R)-Methylmalonyl-CoA <=> (S)-Methylmalonyl-CoA (R02765, EC 5.1.99.1). Catalysed by methylmalonyl-CoA/ethylmalonyl-CoA epimerase: CulFRC11_0909.
* (R)-Methylmalonyl-CoA <=> Succinyl-CoA (R00833, EC 5.4.99.2). Catalysed by methylmalonyl-CoA mutase: sbm (CulFRC11_1149), mutA (CulFRC11_1150).
* (2S)-Ethylmalonyl-CoA <=> (2R)-Ethylmalonyl-CoA (R09979, EC 5.1.99.1). Catalysed by methylmalonyl-CoA/ethylmalonyl-CoA epimerase: CulFRC11_0909.
* Oxaloacetate + Acetyl-CoA <=> Citrate. Citrate + CoA <=> Acetyl-CoA + H2O + Oxaloacetate (R00351, EC 2.3.3.1). Catalysed by citrate synthase: gltA (CulFRC11_0651).
* Isocitrate <=> Oxalosuccinate. Isocitrate + NADP+ <=> Oxalosuccinate + NADPH + H+ (R01899, EC 1.1.1.42). Catalysed by isocitrate dehydrogenase: icd.
* Oxalosuccinate <=> 2-Oxoglutarate. Oxalosuccinate <=> 2-Oxoglutarate + CO2 (R00268, EC 1.1.1.42). Catalysed by isocitrate dehydrogenase: icd.
* 2-Oxoglutarate <=> L-Glutamate. L-Glutamate + NADP+ + H2O <=> 2-Oxoglutarate + Ammonia + NADPH + H+ (R00248, EC 1.4.1.4). Catalysed by glutamate dehydrogenase (NADP+): gdh (CulFRC11_1432).
* 5-Oxopentanoate <=> Glutarate. 5-Oxopentanoate + NAD+ + H2O <=> Glutarate + NADH + H+ (R02401, EC 1.2.1.20). Catalysed by succinate-semialdehyde dehydrogenase / glutarate-semialdehyde dehydrogenase: gabD (CulFRC11_0688), CulFRC11_2031.
* Glycine <=> L-Serine. 5,10-Methylenetetrahydrofolate + Glycine + H2O <=> Tetrahydrofolate + L-Serine (R00945, EC 2.1.2.1). Catalysed by glycine hydroxymethyltransferase: glyA (CulFRC11_0779).
* D-Glycerate <=> 2-Phospho-D-glycerate. D-Glycerate + ATP <=> 2-Phospho-D-glycerate + ADP (R08572, EC 2.7.1.165). Catalysed by glycerate 2-kinase: glxK (CulFRC11_1433).
* 2-Phospho-D-glycerate <=> Phosphoenolpyruvate. 2-Phospho-D-glycerate <=> Phosphoenolpyruvate + H2O (R00658, EC 4.2.1.11). Catalysed by enolase 1/2/3: eno (CulFRC11_0763).
* Formate + Tetrahydrofolate <=> 10-Formyltetrahydrofolate. Tetrahydrofolate + Formate + ATP <=> ADP + Orthophosphate + 10-Formyltetrahydrofolate (R00943, EC 6.3.4.3). Catalysed by formate--tetrahydrofolate ligase: fhs (CulFRC11_1125).
* 10-Formyltetrahydrofolate <=> 5,10-Methenyltetrahydrofolate. 5,10-Methenyltetrahydrofolate + H2O <=> 10-Formyltetrahydrofolate + H+ (R01655, EC 3.5.4.9). Catalysed by methylenetetrahydrofolate dehydrogenase (NADP+) / methenyltetrahydrofolate cyclohydrolase: folD (CulFRC11_0496).
* 5,10-Methenyltetrahydrofolate <=> 5,10-Methylenetetrahydrofolate. 5,10-Methylenetetrahydrofolate + NADP+ <=> 5,10-Methenyltetrahydrofolate + NADPH (R01220, EC 1.5.1.5). Catalysed by methylenetetrahydrofolate dehydrogenase (NADP+) / methenyltetrahydrofolate cyclohydrolase: folD.
* 5,10-Methylenetetrahydrofolate <=> 5-Methyltetrahydrofolate. 5-Methyltetrahydrofolate + NAD+ <=> 5,10-Methylenetetrahydrofolate + NADH + H+ (R07168, EC 1.5.1.54). Catalysed by methylenetetrahydrofolate reductase (NADH): metF (CulFRC11_1498).
* (2R)-3-Sulfolactate <=> 3-Sulfopyruvate. (2R)-3-Sulfolactate + NAD+ <=> 3-Sulfopyruvate + NADH + H+ (R07136, EC 1.1.1.37). Catalysed by malate dehydrogenase: mdh.
* L-Aspartate <=> 4-Phospho-L-aspartate. ATP + L-Aspartate <=> ADP + 4-Phospho-L-aspartate (R00480, EC 2.7.2.4). Catalysed by aspartate kinase: lysC (CulFRC11_0222).
* 4-Phospho-L-aspartate <=> L-Aspartate 4-semialdehyde. L-Aspartate 4-semialdehyde + Orthophosphate + NADP+ <=> 4-Phospho-L-aspartate + NADPH + H+ (R02291, EC 1.2.1.11). Catalysed by aspartate-semialdehyde dehydrogenase: asd (CulFRC11_0224).
* Ascorbate <=> L-Ascorbate 6-phosphate. Protein N(pi)-phospho-L-histidine + Ascorbate <=> Protein histidine + L-Ascorbate 6-phosphate (R07671, EC 2.7.1.194). Catalysed by ascorbate PTS system EIIA or EIIAB component: sgaA (CulFRC11_0125); ascorbate PTS system EIIC component: ulaA (CulFRC11_0126).
* D-Fructose 6-phosphate <=> D-Fructose 1,6-bisphosphate. ATP + D-Fructose 6-phosphate <=> ADP + D-Fructose 1,6-bisphosphate (R00756, EC 2.7.1.11). Catalysed by ATP-dependent phosphofructokinase / diphosphate-dependent phosphofructokinase: pfkA (CulFRC11_0936).
* Nitrite <=> Ammonia. Ammonia + 2 H2O + 6 Ferricytochrome c <=> Nitrite + 6 Ferrocytochrome c + 6 H+ (R05712, EC 1.7.2.2). Catalysed by nitrite reductase (cytochrome c-552): nrfA (CulFRC11_1944); cytochrome c nitrite reductase small subunit: nrfC (CulFRC11_1945).
* Acetaldehyde <=> Acetate. Acetaldehyde + NADP+ + H2O <=> Acetate + NADPH + H+ (R00711, EC 1.2.1.-). Catalysed by aldehyde dehydrogenase: aldH (CulFRC11_1990).
* Succinate <=> Succinyl-CoA. Succinyl-CoA + Acetate <=> Acetyl-CoA + Succinate (R10343, EC 2.8.3.18). Catalysed by succinyl-CoA:acetate CoA-transferase: cat (CulFRC11_1793).
* Pyruvate <=> Phosphoenolpyruvate. ATP + Pyruvate <=> ADP + Phosphoenolpyruvate (R00200, EC 2.7.1.40). Catalysed by pyruvate kinase: pyk (CulFRC11_1439).
* Pyruvate <=> Acetyl-CoA. Pyruvate + CoA + NAD+ <=> Acetyl-CoA + CO2 + NADH + H+ (R00209, EC 1.2.1.104). Catalysed by pyruvate dehydrogenase E1 component: aceE (CulFRC11_1573); dihydrolipoyl dehydrogenase: lpd (CulFRC11_0282); pyruvate dehydrogenase E2 component (dihydrolipoyllysine-residue acetyltransferase): aceF (CulFRC11_1528).
* Pyruvate <=> Acetyl-CoA. Acetyl-CoA + Formate <=> CoA + Pyruvate (R00212, EC 2.3.1.54). Catalysed by formate C-acetyltransferase: pflB (CulFRC11_0294).
* Succinate semialdehyde <=> Succinate. Succinate semialdehyde + NAD+ + H2O <=> Succinate + NADH + H+ (R00713, EC 1.2.1.16). Catalysed by succinate-semialdehyde dehydrogenase / glutarate-semialdehyde dehydrogenase: gabD, CulFRC11_2031.
* Succinate semialdehyde <=> Succinate. Succinate semialdehyde + NADP+ + H2O <=> Succinate + NADPH + H+ (R00714, EC 1.2.1.16, 1.2.1.79). Catalysed by succinate-semialdehyde dehydrogenase / glutarate-semialdehyde dehydrogenase: gabD, CulFRC11_2031.
* Oxaloacetate <=> Phosphoenolpyruvate. GTP + Oxaloacetate <=> GDP + Phosphoenolpyruvate + CO2 (R00431, EC 4.1.1.32). Catalysed by phosphoenolpyruvate carboxykinase (GTP): pckG (CulFRC11_2047).
* Oxaloacetate <=> Phosphoenolpyruvate. ITP + Oxaloacetate <=> IDP + Phosphoenolpyruvate + CO2 (R00726, EC 4.1.1.32). Catalysed by phosphoenolpyruvate carboxykinase (GTP): pckG.
* 2-Oxoglutarate <=> Succinyl-CoA. 2-Oxoglutarate + CoA + NAD+ <=> Succinyl-CoA + CO2 + NADH + H+ (R08549, EC 1.2.1.105). Catalysed by dihydrolipoyl dehydrogenase: lpd; multifunctional 2-oxoglutarate metabolism enzyme: odhA (CulFRC11_0851).
* L-Glutamate <=> L-Glutamyl-tRNA(Glu). tRNA(Glu) + L-Glutamate + ATP <=> L-Glutamyl-tRNA(Glu) + Diphosphate + AMP (R05578, EC 6.1.1.17). Catalysed by glutamyl-tRNA synthetase: gluQ (CulFRC11_0187), gltX (CulFRC11_0962).
* L-Glutamyl-tRNA(Glu) <=> (S)-4-Amino-5-oxopentanoate. L-Glutamyl-tRNA(Glu) + NADPH + H+ <=> (S)-4-Amino-5-oxopentanoate + tRNA(Glu) + NADP+ (R04109, EC 1.2.1.70). Catalysed by glutamyl-tRNA reductase: hemA (CulFRC11_0314).
* (S)-4-Amino-5-oxopentanoate <=> 5-Aminolevulinate. 5-Aminolevulinate <=> (S)-4-Amino-5-oxopentanoate (R02272, EC 5.4.3.8). Catalysed by glutamate-1-semialdehyde 2,1-aminomutase: hemL (CulFRC11_0323).
* 5-Aminolevulinate <=> Porphobilinogen. 2 5-Aminolevulinate <=> Porphobilinogen + 2 H2O (R00036, EC 4.2.1.24). Catalysed by porphobilinogen synthase: hemB (CulFRC11_0317).
* Porphobilinogen <=> Hydroxymethylbilane. 4 Porphobilinogen + H2O <=> Hydroxymethylbilane + 4 Ammonia (R00084, EC 2.5.1.61). Catalysed by hydroxymethylbilane synthase: hemC (CulFRC11_0315).
* Hydroxymethylbilane <=> Uroporphyrinogen III. Hydroxymethylbilane <=> Uroporphyrinogen III + H2O (R03165, EC 4.2.1.75). Catalysed by uroporphyrinogen III methyltransferase / synthase: hemD (CulFRC11_0316).
* Uroporphyrinogen III <=> Precorrin 2. 2 S-Adenosyl-L-methionine + Uroporphyrinogen III <=> 2 S-Adenosyl-L-homocysteine + Precorrin 2 (R03194, EC 2.1.1.107). Catalysed by uroporphyrin-III C-methyltransferase: cobA (CulFRC11_1368); uroporphyrinogen III methyltransferase / synthase: hemD.
* 3-Phospho-D-glycerate <=> 3-Phosphonooxypyruvate. 3-Phospho-D-glycerate + NAD+ <=> 3-Phosphonooxypyruvate + NADH + H+ (R01513, EC 1.1.1.95). Catalysed by D-3-phosphoglycerate dehydrogenase / 2-oxoglutarate reductase: serA (CulFRC11_0954).
* D-Fructose 6-phosphate <=> D-Fructose 1,6-bisphosphate. Diphosphate + D-Fructose 6-phosphate <=> Orthophosphate + D-Fructose 1,6-bisphosphate (R00764, EC 2.7.1.90). Catalysed by ATP-dependent phosphofructokinase / diphosphate-dependent phosphofructokinase: pfkA.
* D-Ribose 5-phosphate <=> 5-Phospho-alpha-D-ribose 1-diphosphate. ATP + D-Ribose 5-phosphate <=> AMP + 5-Phospho-alpha-D-ribose 1-diphosphate (R01049, EC 2.7.6.1). Catalysed by ribose-phosphate pyrophosphokinase: prs (CulFRC11_0752).
* L-Serine <=> O-Acetyl-L-serine. L-Serine + Acetyl-CoA <=> O-Acetyl-L-serine + CoA (R00586, EC 2.3.1.30). Catalysed by serine O-acetyltransferase: cysE (CulFRC11_1780).
* Hydrogen sulfide + O-Acetyl-L-serine <=> Acetate + L-Cysteine. O-Acetyl-L-serine + Hydrogen sulfide <=> L-Cysteine + Acetate (R00897, EC 2.5.1.47). Catalysed by cysteine synthase: CulFRC11_1779.
* L-Serine <=> 5,10-Methylenetetrahydromethanopterin. L-Serine + 5,6,7,8-Tetrahydromethanopterin <=> 5,10-Methylenetetrahydromethanopterin + Glycine + H2O (R09099, EC 2.1.2.1). Catalysed by glycine hydroxymethyltransferase: glyA.
* 2-Phospho-D-glycerate <=> 3-Phospho-D-glycerate (R01518, EC 5.4.2.11). Catalysed by 2,3-bisphosphoglycerate-dependent phosphoglycerate mutase: gpmA (CulFRC11_0300).
* alpha-D-Glucose 6-phosphate <=> beta-D-Fructose 6-phosphate (R02740, EC 5.3.1.9). Catalysed by glucose-6-phosphate isomerase: pgi.
* 3-Fumarylpyruvate <=> Fumarate + Pyruvate. 3-Fumarylpyruvate + H2O <=> Fumarate + Pyruvate (R01085, EC 3.7.1.5). Catalysed by acylpyruvate hydrolase: hpaF (CulFRC11_0202).
* D-Gluconic acid <=> 6-Phospho-D-gluconate. ATP + D-Gluconic acid <=> ADP + 6-Phospho-D-gluconate (R01737, EC 2.7.1.12). Catalysed by gluconokinase: idnK (CulFRC11_0189).
* L-Aspartate 4-semialdehyde <=> (2S,4S)-4-Hydroxy-2,3,4,5-tetrahydrodipicolinate. L-Aspartate 4-semialdehyde + Pyruvate <=> (2S,4S)-4-Hydroxy-2,3,4,5-tetrahydrodipicolinate + H2O (R10147, EC 4.3.3.7). Catalysed by 4-hydroxy-tetrahydrodipicolinate synthase: dapA (CulFRC11_1348), dapA1 (CulFRC11_1713), nanL (CulFRC11_2170).
* Urea <=> HCO3- + Ammonia. Urea + 2 H2O <=> HCO3- + 2 Ammonia (R13420, EC 3.5.1.5). Catalysed by urease subunit alpha: ureC (CulFRC11_2017); urease subunit beta: ureB (CulFRC11_2018); urease subunit gamma: ureA (CulFRC11_2019).
* Ammonia <=> L-Glutamine. ATP + L-Glutamate + Ammonia <=> ADP + Orthophosphate + L-Glutamine (R00253, EC 6.3.1.2). Catalysed by glutamine synthetase: glnA1 (CulFRC11_1542), glnA2 (CulFRC11_1557).
* 3'-Phosphoadenylyl sulfate <=> Adenylyl sulfate. 3'-Phosphoadenylyl sulfate + H2O <=> Adenylyl sulfate + Orthophosphate (R00508, EC 3.1.3.7). Catalysed by 3'(2'), 5'-bisphosphate nucleotidase: cysQ (CulFRC11_0682); bifunctional oligoribonuclease and PAP phosphatase NrnA: CulFRC11_1359.
* Thiosulfate <=> Sulfite. Thiosulfate + Cyanide ion <=> Sulfite + Thiocyanate (R01931, EC 2.8.1.1). Catalysed by thiosulfate/3-mercaptopyruvate sulfurtransferase: sseA1 (CulFRC11_0059), cysA (CulFRC11_0529), sseB (CulFRC11_1963).
* D-Glucose 1-phosphate <=> UDP-glucose. UTP + D-Glucose 1-phosphate <=> Diphosphate + UDP-glucose (R00289, EC 2.7.7.9). Catalysed by UTP--glucose-1-phosphate uridylyltransferase: galU (CulFRC11_0715).
* UDP-glucose <=> UDP-glucuronate. UDP-glucose + H2O + 2 NAD+ <=> UDP-glucuronate + 2 NADH + 2 H+ (R00286, EC 1.1.1.22). Catalysed by UDPglucose 6-dehydrogenase: udgA (CulFRC11_2027).
* O-Phospho-L-serine <=> L-Serine. O-Phospho-L-serine + H2O <=> L-Serine + Orthophosphate (R00582, EC 3.1.3.3). Catalysed by phosphoserine phosphatase: serB2 (CulFRC11_1741).
* Ethanol <=> Acetaldehyde. Ethanol + NAD+ <=> Acetaldehyde + NADH + H+ (R00754, EC 1.1.1.1). Catalysed by alcohol dehydrogenase, propanol-preferring: adhA (CulFRC11_1989).
* D-Fructose 1-phosphate <=> Glycerone phosphate. D-Fructose 1-phosphate <=> Glycerone phosphate + D-Glyceraldehyde (R02568, EC 4.1.2.13). Catalysed by fructose-bisphosphate aldolase, class II: fbaA.
* alpha-D-Glucose <=> beta-D-Glucose (R01602, EC 5.1.3.3). Catalysed by aldose 1-epimerase: yihR (CulFRC11_0860).
* beta-D-Glucose <=> beta-D-Glucose 6-phosphate. ATP + beta-D-Glucose <=> ADP + beta-D-Glucose 6-phosphate (R01600, EC 2.7.1.2). Catalysed by glucokinase: glk (CulFRC11_1507), nanK (CulFRC11_2164).
* beta-D-Glucose <=> beta-D-Glucose 6-phosphate. Polyphosphate + beta-D-Glucose <=> Polyphosphate + beta-D-Glucose 6-phosphate (R02187, EC 2.7.1.63). Catalysed by polyphosphate glucokinase: ppgK (CulFRC11_1291).
* alpha-D-Glucose <=> alpha-D-Glucose 6-phosphate. ATP + alpha-D-Glucose <=> ADP + alpha-D-Glucose 6-phosphate (R01786, EC 2.7.1.2). Catalysed by glucokinase: glk, nanK.
* alpha-D-Glucose <=> alpha-D-Glucose 6-phosphate. Polyphosphate + alpha-D-Glucose <=> Polyphosphate + alpha-D-Glucose 6-phosphate (R02189, EC 2.7.1.63). Catalysed by polyphosphate glucokinase: ppgK.
* D-Glucose 1-phosphate <=> alpha-D-Glucose 6-phosphate (R00959, EC 5.4.2.2). Catalysed by phosphoglucomutase: pgm (CulFRC11_1767).
* Benzoyl phosphate <=> Benzoate. Benzoyl phosphate + H2O <=> Benzoate + Orthophosphate (R01421, EC 3.6.1.7). Catalysed by acylphosphatase: acyP (CulFRC11_1424).
* L-Homoserine <=> O-Phospho-L-homoserine. ATP + L-Homoserine <=> ADP + O-Phospho-L-homoserine (R01771, EC 2.7.1.39). Catalysed by homoserine kinase: thrB (CulFRC11_0890).
* O-Phospho-L-homoserine <=> L-Threonine. O-Phospho-L-homoserine + H2O <=> L-Threonine + Orthophosphate (R01466, EC 4.2.3.1). Catalysed by threonine synthase: thrC (CulFRC11_1551).
* L-Homoserine <=> L-Aspartate 4-semialdehyde. L-Homoserine + NAD+ <=> L-Aspartate 4-semialdehyde + NADH + H+ (R01773, EC 1.1.1.3). Catalysed by homoserine dehydrogenase: hom (CulFRC11_0889).
* L-Homoserine <=> L-Aspartate 4-semialdehyde. L-Homoserine + NADP+ <=> L-Aspartate 4-semialdehyde + NADPH + H+ (R01775, EC 1.1.1.3). Catalysed by homoserine dehydrogenase: hom.
* L-Homoserine <=> O-Succinyl-L-homoserine. Succinyl-CoA + L-Homoserine <=> CoA + O-Succinyl-L-homoserine (R01777, EC 2.3.1.46). Catalysed by homoserine O-acetyltransferase/O-succinyltransferase: metX (CulFRC11_0499).
* (S)-Lactate <=> Pyruvate. (S)-Lactate + NAD+ <=> Pyruvate + NADH + H+ (R00703, EC 1.1.1.27). Catalysed by L-lactate dehydrogenase: ldh1 (CulFRC11_0344), ldh2 (CulFRC11_2095).
* N-Succinyl-LL-2,6-diaminoheptanedioate <=> LL-2,6-Diaminoheptanedioate. N-Succinyl-LL-2,6-diaminoheptanedioate + H2O <=> Succinate + LL-2,6-Diaminoheptanedioate (R02734, EC 3.5.1.18). Catalysed by succinyl-diaminopimelate desuccinylase: dapE (CulFRC11_0832).
* LL-2,6-Diaminoheptanedioate <=> meso-2,6-Diaminoheptanedioate (R02735, EC 5.1.1.7). Catalysed by diaminopimelate epimerase: dapF (CulFRC11_1326).
* meso-2,6-Diaminoheptanedioate <=> L-Lysine. meso-2,6-Diaminoheptanedioate <=> L-Lysine + CO2 (R00451, EC 4.1.1.20). Catalysed by diaminopimelate decarboxylase: lysA1 (CulFRC11_0667), lysA2 (CulFRC11_0888).
* D-Fructose <=> D-Fructose 1-phosphate. Protein N(pi)-phospho-L-histidine + D-Fructose <=> Protein histidine + D-Fructose 1-phosphate (R03232, EC 2.7.1.202). Catalysed by fructose PTS system EIIBC or EIIC component: ptsF (CulFRC11_1317).
* D-Allose 6-phosphate <=> D-Allulose 6-phosphate (R09030, EC 5.3.1.6). Catalysed by ribose 5-phosphate isomerase B: ripB.
* O-Phospho-L-serine <=> 3-Phosphonooxypyruvate. O-Phospho-L-serine + 2-Oxoglutarate <=> 3-Phosphonooxypyruvate + L-Glutamate (R04173, EC 2.6.1.52). Catalysed by phosphoserine aminotransferase: serC (CulFRC11_0650).
* 2,3,4,5-Tetrahydrodipicolinate <=> (2S,4S)-4-Hydroxy-2,3,4,5-tetrahydrodipicolinate. 2,3,4,5-Tetrahydrodipicolinate + NAD+ + H2O <=> (2S,4S)-4-Hydroxy-2,3,4,5-tetrahydrodipicolinate + NADH + H+ (R04198, EC 1.17.1.8). Catalysed by 4-hydroxy-tetrahydrodipicolinate reductase: dapB (CulFRC11_1350).
* 2,3,4,5-Tetrahydrodipicolinate <=> (2S,4S)-4-Hydroxy-2,3,4,5-tetrahydrodipicolinate. 2,3,4,5-Tetrahydrodipicolinate + NADP+ + H2O <=> (2S,4S)-4-Hydroxy-2,3,4,5-tetrahydrodipicolinate + NADPH + H+ (R04199, EC 1.17.1.8). Catalysed by 4-hydroxy-tetrahydrodipicolinate reductase: dapB.
* 2,3,4,5-Tetrahydrodipicolinate <=> N-Succinyl-2-L-amino-6-oxoheptanedioate. Succinyl-CoA + 2,3,4,5-Tetrahydrodipicolinate + H2O <=> CoA + N-Succinyl-2-L-amino-6-oxoheptanedioate (R04365, EC 2.3.1.117). Catalysed by 2,3,4,5-tetrahydropyridine-2,6-dicarboxylate N-succinyltransferase: dapD (CulFRC11_0829), dapD1 (CulFRC11_0831).
* N-Succinyl-LL-2,6-diaminoheptanedioate <=> N-Succinyl-2-L-amino-6-oxoheptanedioate. N-Succinyl-LL-2,6-diaminoheptanedioate + 2-Oxoglutarate <=> N-Succinyl-2-L-amino-6-oxoheptanedioate + L-Glutamate (R04475, EC 2.6.1.17). Catalysed by acetylornithine/N-succinyldiaminopimelate aminotransferase: argD (CulFRC11_1029); N-succinyldiaminopimelate aminotransferase: CulFRC11_0635.
* trans-3-Chloro-2-propene-1-ol <=> trans-3-Chloroallyl aldehyde. trans-3-Chloro-2-propene-1-ol + NAD+ <=> trans-3-Chloroallyl aldehyde + NADH + H+ (R05233, EC 1.1.1.1). Catalysed by alcohol dehydrogenase, propanol-preferring: adhA.
* cis-3-Chloro-2-propene-1-ol <=> cis-3-Chloroallyl aldehyde. cis-3-Chloro-2-propene-1-ol + NAD+ <=> cis-3-Chloroallyl aldehyde + NADH + H+ (R05234, EC 1.1.1.1). Catalysed by alcohol dehydrogenase, propanol-preferring: adhA.
* 1-Hydroxymethylnaphthalene <=> 1-Naphthaldehyde. 1-Hydroxymethylnaphthalene + NAD+ <=> 1-Naphthaldehyde + NADH + H+ (R06917, EC 1.1.1.1). Catalysed by alcohol dehydrogenase, propanol-preferring: adhA.
* (2-Naphthyl)methanol <=> 2-Naphthaldehyde. (2-Naphthyl)methanol + NAD+ <=> 2-Naphthaldehyde + NADH + H+ (R06927, EC 1.1.1.1). Catalysed by alcohol dehydrogenase, propanol-preferring: adhA.
* Trinitrotoluene <=> 4-Hydroxylamino-2,6-dinitrotoluene. Trinitrotoluene + 2 NADPH + 2 H+ <=> 4-Hydroxylamino-2,6-dinitrotoluene + 2 NADP+ + H2O (R08014, EC 1.-.-.-). Catalysed by N-ethylmaleimide reductase: nemA (CulFRC11_0357).
* Trinitrotoluene <=> 4-Hydroxylamino-2,6-dinitrotoluene. Trinitrotoluene + 2 NADH + 2 H+ <=> 4-Hydroxylamino-2,6-dinitrotoluene + 2 NAD+ + H2O (R08017, EC 1.-.-.-). Catalysed by N-ethylmaleimide reductase: nemA.
* Trinitrotoluene <=> 2-Hydroxylamino-4,6-dinitrotoluene. Trinitrotoluene + 2 NADH + 2 H+ <=> 2-Hydroxylamino-4,6-dinitrotoluene + 2 NAD+ + H2O (R08042, EC 1.-.-.-). Catalysed by N-ethylmaleimide reductase: nemA.
* Methanesulfonic acid <=> Sulfite. Methanesulfonic acid + Reduced FMN + Oxygen <=> FMN + Sulfite + H2O + Formaldehyde (R10206, EC 1.14.14.34, 1.14.14.5). Catalysed by FMN reductase: CulFRC11_1239, azoR (CulFRC11_1320).

## Modules complete in this genome
* Pentose phosphate pathway (Pentose phosphate cycle) (M00004)
* Pentose phosphate pathway, oxidative phase, glucose-6P => ribulose-5P (M00006)
* Pentose phosphate pathway, non-oxidative phase, fructose-6P => ribose-5P (M00007)
* Phosphate acetyltransferase-acetate kinase pathway, acetyl-CoA => acetate (M00579)
* CAM (Crassulacean acid metabolism), dark (M00168)

## Related pathways
* Glycolysis / Gluconeogenesis; Citrate cycle (TCA cycle); Pentose phosphate pathway; Fructose and mannose metabolism; Ascorbate and aldarate metabolism; Purine metabolism; Glycine, serine and threonine metabolism; Lysine biosynthesis; Lysine degradation; Tyrosine metabolism; Inositol phosphate metabolism; Pyruvate metabolism; Chloroalkane and chloroalkene degradation; Naphthalene degradation; Glyoxylate and dicarboxylate metabolism; Nitrotoluene degradation; Methane metabolism; Carbon fixation by Calvin cycle; Other carbon fixation pathways; Vitamin B6 metabolism; Nicotinate and nicotinamide metabolism; Nitrogen metabolism; Sulfur metabolism
